A KEGG organism pathway
Organism: Escherichia coli O104:H4 2009EL-2050 (EAEC) (Prokaryotes > Bacteria > Enterobacteria > Escherichia)
The steps and any description are KEGG's general ones. This genome's genes are matched to them by orthology.

[Reactions]
  5-Carboxy-2-pentenoyl-CoA => (3S)-3-Hydroxyadipyl-CoA. 5-Carboxy-2-pentenoyl-CoA + H2O <=> (3S)-3-Hydroxyadipyl-CoA (R06942, EC 4.2.1.17). Catalysed by enoyl-CoA hydratase: O3M_13480; 3-hydroxyacyl-CoA dehydrogenase / enoyl-CoA hydratase / 3-hydroxybutyryl-CoA epimerase: fadJ (O3M_07740); 3-hydroxyacyl-CoA dehydrogenase / enoyl-CoA hydratase / 3-hydroxybutyryl-CoA epimerase / enoyl-CoA isomerase: fadB (O3M_24555).
  (3S)-3-Hydroxyadipyl-CoA => 3-Oxoadipyl-CoA. (3S)-3-Hydroxyadipyl-CoA + NAD+ <=> 3-Oxoadipyl-CoA + NADH + H+ (R06941, EC 1.1.1.35). Catalysed by 3-hydroxyacyl-CoA dehydrogenase / enoyl-CoA hydratase / 3-hydroxybutyryl-CoA epimerase: fadJ; 3-hydroxyacyl-CoA dehydrogenase / enoyl-CoA hydratase / 3-hydroxybutyryl-CoA epimerase / enoyl-CoA isomerase: fadB.

This pathway is Caprolactam degradation - Escherichia coli O104:H4 2009EL-2050 (EAEC).
KEGG pathway esm00930
Class: Metabolism > Xenobiotics biodegradation and metabolism
